# Sulfur cycle - Vagococcus penaei
KEGG pathway vpi01320
Organism: Vagococcus penaei (Prokaryotes > Bacteria > Bacilli > Vagococcus)
Derived from the reference map by orthology, which does not show that the pathway is active here.
Class: Pathway map

[Reactions]
* Hydrogen sulfide => L-Cysteine. O-Acetyl-L-serine + Hydrogen sulfide <=> L-Cysteine + Acetate (R00897, EC 2.5.1.47). Catalysed by cysteine synthase: BW732_02025.

[Modules complete in this genome]
* Cysteine biosynthesis, serine => cysteine (M00021)
